engineered_iNovo (GLBRC/iNovo): Pentose and glucuronate interconversions
Organism: an organism or community that the file does not name
7 reactions and 9 genes.
The model file names no subsystems; reactions are grouped by the subsystem or pathway that their identifiers have in BiGG, VMH, KEGG or MetaCyc, so a group may be only a fragment of its pathway.

- UTP + alpha-D-Glucose 1-phosphate -> Diphosphate + UDP-glucose in the cytosol. UTP:alpha-D-glucose-1-phosphate uridylyltransferase, encoded by Saro_0450.
- UDP-glucose + H2O + 2 NAD+ <-> UDP-glucuronate + 2 NADH + 2 H+ in the cytosol. UDP-glucose:NAD+ 6-oxidoreductase, encoded by Saro_3255.
- D-Xylose <-> D-Xylulose in the cytosol. D-xylose aldose-ketose-isomerase, encoded by Saro_0757.
- ATP + D-Xylulose <-> ADP + D-Xylulose 5-phosphate in the cytosol. ATP:D-xylulose 5-phosphotransferase, encoded by Saro_0756.
- D-Glucuronate <-> D-Fructuronate in the cytosol. D-glucuronate aldose-ketose-isomerase, encoded by Saro_3523 or Saro_3677.
- D-Mannonate + NAD+ <-> D-Fructuronate + NADH + H+ in the cytosol. D-Mannonate:NAD+ 5-oxidoreductase, encoded by Saro_3524 or Saro_3678.
- D-Mannonate <-> 2-Dehydro-3-deoxy-D-gluconate + H2O in the cytosol. D-mannonate hydro-lyase, encoded by Saro_3675.